One subsystem of KBase model GCF_000007865.1, a genome-scale metabolic model of Mycobacterium avium subsp. paratuberculosis K-10: 12 reactions and 14 genes.
The model file names no subsystems; reactions are grouped by the subsystem or pathway that their identifiers have in BiGG, VMH, KEGG or MetaCyc, so a group may be only a fragment of its pathway.

1. N-Ribosylnicotinamide:orthophosphate ribosyltransferase, EC 2.4.2.1
   Phosphate + N-Ribosylnicotinamide ⇌ H+ + Nicotinamide + Ribose 1-phosphate  (cytosol)
   Genes: MAP_RS17630

2. Nicotinamide amidohydrolase, EC 3.5.1.19, 3.5.1.4
   H2O + Nicotinamide → NH3 + Niacin  (cytosol)
   Genes: MAP_RS09025 and MAP_RS11495

3. Nicotinate D-ribonucleoside:orthophosphate ribosyltransferase, EC 2.4.2.1
   Phosphate + Nicotinate D-ribonucleoside ⇌ H+ + Niacin + Ribose 1-phosphate  (cytosol)
   Genes: MAP_RS17630

4. Nicotinate D-ribonucleotide:diphosphate phosphoribosyltransferase, EC 2.4.2.11
   PPi + Nicotinate ribonucleotide ⇌ PRPP + Niacin  (cytosol)
   Genes: MAP_RS12385

5. Nicotinate-nucleotide:pyrophosphate phosphoribosyltransferase (carboxylating), EC 2.4.2.19
   H+ + PRPP + Quinolinate → CO2 + PPi + Nicotinate ribonucleotide  (cytosol)
   Genes: MAP_RS06555

6. ATP:nicotinamide-nucleotide adenylyltransferase, EC 2.7.7.1, 2.7.7.18
   ATP + Nicotinate ribonucleotide ⇌ PPi + Deamido-NAD  (cytosol)
   Genes: MAP_RS11420

7. Deamido-NAD+:L-glutamine amido-ligase (AMP-forming), EC 6.3.5.1
   H2O + ATP + L-Glutamine + Deamido-NAD → NAD + PPi + AMP + L-Glutamate + 2 H+  (cytosol)
   Genes: MAP_RS11490

8. deamido-NAD+:ammonia ligase (AMP-forming), EC 6.3.1.5, 6.3.5.1
   ATP + NH3 + Deamido-NAD → NAD + PPi + AMP + 2 H+  (cytosol)
   Genes: MAP_RS11490

9. NADPH:NAD+ oxidoreductase (B-specific), EC 1.6.1.1, 1.6.1.2, 1.6.1.3
   NAD + NADPH ⇌ NADH + NADP  (cytosol)
   Genes: MAP_RS14470 or (MAP_RS18350 and MAP_RS18355) or MAP_RS18360

10. ATP:NAD+ 2'-phosphotransferase, EC 2.7.1.23
   ATP + NAD ⇌ NADP + ADP + H+  (cytosol)
   Genes: MAP_RS07120

11. L-aspartate:oxygen oxidoreductase, EC 1.4.3.16
   O2 + L-Aspartate → H2O2 + H+ + Iminoaspartate  (cytosol)
   Genes: MAP_RS06550

12. glycerone phosphate:iminosuccinate alkyltransferase (cyclizing), EC 2.5.1.72
   Glycerone-phosphate + Iminoaspartate → 2 H2O + Phosphate + Quinolinate  (cytosol)
   Genes: MAP_RS06545

Subsystem: Nicotinate and nicotinamide metabolism